Cardiolipin Biosynthesis CL(i-12:0/a-15:0/a-21:0/a-17:0) (SMP0049842, PW050750)

Organism: Homo sapiens
Category: Disease

Reactions
1. NADH + Dihydroxyacetone phosphate + Hydrogen Ion => NAD + Glycerol 3-phosphate; catalyst: Glycerol-3-phosphate dehydrogenase [NAD(+)], cytoplasmic (GPD1)
2. Isododecanoyl-CoA + Glycerol 3-phosphate => Coenzyme A + LPA(i-12:0/0:0); catalyst: Glycerol-3-phosphate acyltransferase 1, mitochondrial (GPAM)
3. LPA(i-12:0/0:0) + Anteisopentadecanoyl-CoA => Coenzyme A + PA(i-12:0/a-15:0); catalyst: 1-acyl-sn-glycerol-3-phosphate acyltransferase epsilon (AGPAT5)
4. Cytidine triphosphate + PA(i-12:0/a-15:0) => CDP-DG(i-12:0/a-15:0) + Pyrophosphate; catalyst: Phosphatidate cytidylyltransferase 2 (CDS2); EC 2.7.7.41
5. CDP-DG(i-12:0/a-15:0) + Glycerol 3-phosphate => Cytidine monophosphate + PGP(i-12:0/a-15:0); catalyst: CDP-diacylglycerol--glycerol-3-phosphate 3-phosphatidyltransferase, mitochondrial (PGS1); EC 2.7.8.5
6. Water + PGP(i-12:0/a-15:0) => PG(i-12:0/a-15:0) + Phosphate; catalyst: Phosphatidylglycerophosphatase and protein-tyrosine phosphatase 1 (PTPMT1)
7. CDP-DG(a-21:0/a-17:0) + PG(i-12:0/a-15:0) => Cytidine monophosphate + CL(i-12:0/a-15:0/a-21:0/a-17:0); catalyst: Cardiolipin synthase (CRLS1)

Linked pathways
Glycolysis via Dihydroxyacetone phosphate

Proteins
Phosphatidate cytidylyltransferase 2 (CDS2, O95674); Cardiolipin synthase (CRLS1, Q9UJA2); CDP-diacylglycerol--glycerol-3-phosphate 3-phosphatidyltransferase, mitochondrial (PGS1, Q32NB8); Glycerol-3-phosphate acyltransferase 1, mitochondrial (GPAM, Q9HCL2); Glycerol-3-phosphate dehydrogenase [NAD(+)], cytoplasmic (GPD1, P21695); Phosphatidylglycerophosphatase and protein-tyrosine phosphatase 1 (PTPMT1, Q8WUK0); 1-acyl-sn-glycerol-3-phosphate acyltransferase epsilon (AGPAT5, Q9NUQ2)

Metabolites
Anteisopentadecanoyl-CoA; CDP-DG(a-21:0/a-17:0); CDP-DG(i-12:0/a-15:0); CL(i-12:0/a-15:0/a-21:0/a-17:0); Coenzyme A; Cytidine monophosphate; Cytidine triphosphate; Dihydroxyacetone phosphate; Glycerol 3-phosphate; Hydrogen Ion; Isododecanoyl-CoA; LPA(i-12:0/0:0); NAD; NADH; PA(i-12:0/a-15:0); PG(i-12:0/a-15:0); PGP(i-12:0/a-15:0); Phosphate; Pyrophosphate; Water

Summary
Cardiolipin (CL) is an important component of the inner mitochondrial membrane where it constitutes about 20% of the total lipid composition. It is essential for the optimal function of numerous enzymes that are involved in mitochondrial energy metabolism. (Wikipedia) Cardiolipin biosynthesis occurs mainly in the mitochondria, but there also exists an alternative synthesis route for CDP-diacylglycerol that takes place in the endoplasmic reticulum. This second route may supplement this pathway. All membrane-localized enzymes are coloured dark green in the image. First, dihydroxyacetone phosphate (or glycerone phosphate) from glycolysis is used by the cytosolic enzyme glycerol-3-phosphate dehydrogenase [NAD(+)] to synthesize sn-glycerol 3-phosphate. Second, the mitochondrial outer membrane enzyme glycerol-3-phosphate acyltransferase esterifies an acyl-group to the sn-1 position of sn-glycerol 3-phosphate to form 1-acyl-sn-glycerol 3-phosphate (lysophosphatidic acid or LPA). Third, the enzyme 1-acyl-sn-glycerol-3-phosphate acyltransferase converts LPA into phosphatidic acid (PA or 1,2-diacyl-sn-glycerol 3-phosphate) by esterifying an acyl-group to the sn-2 position of the glycerol backbone. PA is then transferred to the inner mitochondrial membrane to continue cardiolipin synthesis. Fourth, magnesium-dependent phosphatidate cytidylyltransferase catalyzes the conversion of PA into CDP-diacylglycerol. Fifth, CDP-diacylglycerol--glycerol-3-phosphate 3-phosphatidyltransferase synthesizes phosphatidylglycerophosphate (PGP). Sixth, phosphatidylglycerophosphatase and protein-tyrosine phosphatase dephosphorylates PGP to form phosphatidylglycerol (PG). Last, cardiolipin synthase catalyzes the synthesis of cardiolipin by transferring a phosphatidyl group from a second CDP-diacylglycerol to PG. It requires a divalent metal cation cofactor. Newly synthesized cardiolipins undergo remodeling, a process carried out by the enzyme tafazzin. A mutated tafazzin gene disrupts this post-synthetic remodeling and causes Barth syndrome (BTHS), an X-linked human disease (PMID: 16973164). BTHS patients seem to lack acyl specificity and consequently, many potential cardiolipin species can exist (PMID: 16226238).

References
PMID 16678169, PMID 21173190, PMID 22409430, PMID 18238778, PMID 16460752, PMID 24549054, PMID 7772607, PMID 14702039, PMID 17974005